Pathway: Arginine biosynthesis - Clostridium botulinum H04402 065
KEGG pathway cbj00220
Organism: Clostridium botulinum H04402 065 (Prokaryotes > Bacteria > Clostridia > Clostridium)
Derived from the reference map by orthology, which does not show that the pathway is active here.
Class: Metabolism > Amino acid metabolism

## Arginine biosynthesis, ornithine => arginine (module M00844, complete in this genome)
1. Carbamoyl phosphate + L-Ornithine => L-Citrulline. Carbamoyl phosphate + L-Ornithine <=> Orthophosphate + L-Citrulline (R01398, EC 2.1.3.3). Catalysed by ornithine carbamoyltransferase: H04402_02683.
2. L-Citrulline + L-Aspartate => N-(L-Arginino)succinate. ATP + L-Citrulline + L-Aspartate <=> AMP + Diphosphate + N-(L-Arginino)succinate (R01954, EC 6.3.4.5). Catalysed by argininosuccinate synthase: argG (H04402_02766).
3. N-(L-Arginino)succinate => L-Arginine + Fumarate. N-(L-Arginino)succinate <=> Fumarate + L-Arginine (R01086, EC 4.3.2.1). Catalysed by argininosuccinate lyase: argH (H04402_02765).

## Further reactions
* Ammonia => L-Glutamine. ATP + L-Glutamate + Ammonia <=> ADP + Orthophosphate + L-Glutamine (R00253, EC 6.3.1.2). Catalysed by glutamine synthetase: H04402_03665.
* L-Glutamate <=> Ammonia. L-Glutamate + NAD+ + H2O <=> 2-Oxoglutarate + Ammonia + NADH + H+ (R00243, EC 1.4.1.2). Catalysed by glutamate dehydrogenase: H04402_01806.
* Ammonia <=> Carbamoyl phosphate. ATP + Ammonia + HCO3- <=> ADP + Carbamoyl phosphate + H2O (R00150, EC 2.7.2.2). Catalysed by carbamate kinase: H04402_02684.
* L-Arginine <=> L-Citrulline. L-Arginine + H2O <=> L-Citrulline + Ammonia (R00552, EC 3.5.3.6). Catalysed by arginine deiminase: H04402_00059, H04402_01656.
* L-Glutamine => Ammonia. L-Glutamine + H2O <=> L-Glutamate + Ammonia (R00256, EC 3.5.1.2). Catalysed by glutaminase: H04402_02888.
* 2-Oxoglutarate => L-Glutamate. L-Aspartate + 2-Oxoglutarate <=> Oxaloacetate + L-Glutamate (R00355, EC 2.6.1.1). Catalysed by aspartate aminotransferase: H04402_01798, H04402_02424; aspartate aminotransferase: H04402_01087.

## Modules complete in this genome
* Arginine biosynthesis, ornithine => arginine (M00844)
